# Glyoxylate and dicarboxylate metabolism - Rhodococcus sp. NJ-530
KEGG pathway rhon00630
Organism: Rhodococcus sp. NJ-530 (Prokaryotes > Bacteria > Actinomycetota > Rhodococcus)
Projected from a reference pathway through KEGG orthologs, so not all of it need apply to this organism.
Only part of this genome's gene assignments is listed here.
Class: Metabolism > Carbohydrate metabolism

[Reactions]
  Glycine => Ammonia. Glycine + Tetrahydrofolate + NAD+ <=> 5,10-Methylenetetrahydrofolate + Ammonia + CO2 + NADH + H+ (R01221, EC 1.4.1.27). Catalysed by dihydrolipoyl dehydrogenase: lpdA (EHW12_07580), lpdA (EHW12_22810), lpdA (EHW12_24845), lpdA (EHW12_29655); glycine cleavage system T protein (aminomethyltransferase): gcvT (EHW12_17430); glycine cleavage system H protein: gcvH (EHW12_15695).
  Isocitrate => Glyoxylate. Isocitrate <=> Succinate + Glyoxylate (R00479, EC 4.1.3.1). Catalysed by isocitrate/methylisocitrate lyase: aceA (EHW12_07765).
  Oxalate => Formate. Oxalate <=> Formate + CO2 (R00522, EC 4.1.1.2). Catalysed by oxalate decarboxylase: EHW12_17880.
  L-Glutamate => L-Glutamine. ATP + L-Glutamate + Ammonia <=> ADP + Orthophosphate + L-Glutamine (R00253, EC 6.3.1.2). Catalysed by glutamine synthetase: EHW12_29740.
  Acetate => Acetyl-CoA. ATP + Acetate + CoA <=> AMP + Diphosphate + Acetyl-CoA (R00235, EC 6.2.1.1). Catalysed by acetyl-CoA synthetase: EHW12_28530.
  N-Formylderivatives => Formate. Formamide + H2O <=> Formate + Ammonia (R00524, EC 3.5.1.49). Catalysed by formamidase: EHW12_07745.
  N-Formylderivatives => Formate. 10-Formyltetrahydrofolate + H2O <=> Formate + Tetrahydrofolate (R00944, EC 3.5.1.10). Catalysed by formyltetrahydrofolate deformylase: purU (EHW12_07860).
